Pathway: Biosynthesis of amino acids - Actinoalloteichus sp. GBA129-24
KEGG pathway acti01230
Organism: Actinoalloteichus sp. GBA129-24 (Prokaryotes > Bacteria > Actinomycetota > Actinoalloteichus)
The steps and any description are KEGG's general ones. This genome's genes are matched to them by orthology.
Class: Pathway map

Valine/isoleucine biosynthesis, pyruvate => valine / 2-oxobutanoate => isoleucine (module M00019, complete in this genome):
Step 1: Pyruvate => (S)-2-Acetolactate. (S)-2-Acetolactate + CO2 <=> 2 Pyruvate (R00226, EC 2.2.1.6). Catalysed by acetolactate synthase I/II/III large subunit: UA75_26525; acetolactate synthase I/III small subunit: UA75_26520.
Step 2: (S)-2-Acetolactate <=> 3-Hydroxy-3-methyl-2-oxobutanoic acid (R05071, EC 1.1.1.86). Catalysed by ketol-acid reductoisomerase: UA75_26515.
Step 3: 3-Hydroxy-3-methyl-2-oxobutanoic acid => (R)-2,3-Dihydroxy-3-methylbutanoate. (R)-2,3-Dihydroxy-3-methylbutanoate + NADP+ <=> 3-Hydroxy-3-methyl-2-oxobutanoic acid + NADPH + H+ (R04440, EC 1.1.1.86). Catalysed by ketol-acid reductoisomerase: UA75_26515.
- Alternative to steps 2-3: (S)-2-Acetolactate => (R)-2,3-Dihydroxy-3-methylbutanoate. (R)-2,3-Dihydroxy-3-methylbutanoate + NADP+ <=> (S)-2-Acetolactate + NADPH + H+ (R04439, EC 1.1.1.86). Catalysed by ketol-acid reductoisomerase: UA75_26515.
Step 4: (R)-2,3-Dihydroxy-3-methylbutanoate => 3-Methyl-2-oxobutanoic acid. (R)-2,3-Dihydroxy-3-methylbutanoate <=> 3-Methyl-2-oxobutanoic acid + H2O (R04441, EC 4.2.1.9). Catalysed by dihydroxy-acid dehydratase: UA75_26535.
Step 5: 3-Methyl-2-oxobutanoic acid <=> L-Valine. L-Valine + 2-Oxoglutarate <=> 3-Methyl-2-oxobutanoic acid + L-Glutamate (R01214, EC 2.6.1.42). Catalysed by branched-chain amino acid aminotransferase: UA75_16645, UA75_25620.
Step 6: New starting compound: 2-Oxobutanoate => (S)-2-Aceto-2-hydroxybutanoate. Pyruvate + 2-Oxobutanoate <=> (S)-2-Aceto-2-hydroxybutanoate + CO2 (R08648, EC 2.2.1.6). Catalysed by acetolactate synthase I/II/III large subunit: UA75_26525; acetolactate synthase I/III small subunit: UA75_26520.
Step 7: (S)-2-Aceto-2-hydroxybutanoate <=> (R)-3-Hydroxy-3-methyl-2-oxopentanoate (R05069, EC 1.1.1.86). Catalysed by ketol-acid reductoisomerase: UA75_26515.
Step 8: (R)-3-Hydroxy-3-methyl-2-oxopentanoate => (R)-2,3-Dihydroxy-3-methylpentanoate. (R)-2,3-Dihydroxy-3-methylpentanoate + NADP+ <=> (R)-3-Hydroxy-3-methyl-2-oxopentanoate + NADPH + H+ (R05068, EC 1.1.1.86). Catalysed by ketol-acid reductoisomerase: UA75_26515.
Step 9: (R)-2,3-Dihydroxy-3-methylpentanoate => (S)-3-Methyl-2-oxopentanoic acid. (R)-2,3-Dihydroxy-3-methylpentanoate <=> (S)-3-Methyl-2-oxopentanoic acid + H2O (R05070, EC 4.2.1.9). Catalysed by dihydroxy-acid dehydratase: UA75_26535.
Step 10: (S)-3-Methyl-2-oxopentanoic acid <=> L-Isoleucine. L-Isoleucine + 2-Oxoglutarate <=> (S)-3-Methyl-2-oxopentanoic acid + L-Glutamate (R02199, EC 2.6.1.42). Catalysed by branched-chain amino acid aminotransferase: UA75_16645, UA75_25620.

Lysine biosynthesis, succinyl-DAP pathway, aspartate => lysine (module M00016, complete in this genome):
Step 1: L-Aspartate => 4-Phospho-L-aspartate. ATP + L-Aspartate <=> ADP + 4-Phospho-L-aspartate (R00480, EC 2.7.2.4). Catalysed by aspartate kinase: UA75_01090.
Step 2: 4-Phospho-L-aspartate => L-Aspartate 4-semialdehyde. L-Aspartate 4-semialdehyde + Orthophosphate + NADP+ <=> 4-Phospho-L-aspartate + NADPH + H+ (R02291, EC 1.2.1.11). Catalysed by aspartate-semialdehyde dehydrogenase: UA75_01095.
Step 3: L-Aspartate 4-semialdehyde => (2S,4S)-4-Hydroxy-2,3,4,5-tetrahydrodipicolinate. L-Aspartate 4-semialdehyde + Pyruvate <=> (2S,4S)-4-Hydroxy-2,3,4,5-tetrahydrodipicolinate + H2O (R10147, EC 4.3.3.7). Catalysed by 4-hydroxy-tetrahydrodipicolinate synthase: UA75_09460, UA75_10070, UA75_24620.
Step 4: (2S,4S)-4-Hydroxy-2,3,4,5-tetrahydrodipicolinate => 2,3,4,5-Tetrahydrodipicolinate. 2,3,4,5-Tetrahydrodipicolinate + NAD+ + H2O <=> (2S,4S)-4-Hydroxy-2,3,4,5-tetrahydrodipicolinate + NADH + H+ (R04198, EC 1.17.1.8). Catalysed by 4-hydroxy-tetrahydrodipicolinate reductase: UA75_09380. Alternatively: 2,3,4,5-Tetrahydrodipicolinate + NADP+ + H2O <=> (2S,4S)-4-Hydroxy-2,3,4,5-tetrahydrodipicolinate + NADPH + H+ (R04199, EC 1.17.1.8). Catalysed by 4-hydroxy-tetrahydrodipicolinate reductase: UA75_09380.
Step 5: 2,3,4,5-Tetrahydrodipicolinate => N-Succinyl-2-L-amino-6-oxoheptanedioate. Succinyl-CoA + 2,3,4,5-Tetrahydrodipicolinate + H2O <=> CoA + N-Succinyl-2-L-amino-6-oxoheptanedioate (R04365, EC 2.3.1.117). Catalysed by 2,3,4,5-tetrahydropyridine-2,6-dicarboxylate N-succinyltransferase: UA75_04525.
Step 6: N-Succinyl-2-L-amino-6-oxoheptanedioate => N-Succinyl-LL-2,6-diaminoheptanedioate. N-Succinyl-LL-2,6-diaminoheptanedioate + 2-Oxoglutarate <=> N-Succinyl-2-L-amino-6-oxoheptanedioate + L-Glutamate (R04475, EC 2.6.1.17). Catalysed by acetylornithine/N-succinyldiaminopimelate aminotransferase: UA75_22095; N-succinyldiaminopimelate aminotransferase: UA75_29160.
Step 7: N-Succinyl-LL-2,6-diaminoheptanedioate => LL-2,6-Diaminoheptanedioate. N-Succinyl-LL-2,6-diaminoheptanedioate + H2O <=> Succinate + LL-2,6-Diaminoheptanedioate (R02734, EC 3.5.1.18). Catalysed by succinyl-diaminopimelate desuccinylase: UA75_04535.
Step 8: LL-2,6-Diaminoheptanedioate <=> meso-2,6-Diaminoheptanedioate (R02735, EC 5.1.1.7). Catalysed by diaminopimelate epimerase: UA75_08590.
Step 9: meso-2,6-Diaminoheptanedioate => L-Lysine. meso-2,6-Diaminoheptanedioate <=> L-Lysine + CO2 (R00451, EC 4.1.1.20). Catalysed by diaminopimelate decarboxylase: UA75_06960.

Histidine biosynthesis, PRPP => histidine (module M00026, complete in this genome):
Step 1: 5-Phospho-alpha-D-ribose 1-diphosphate => 1-(5-Phospho-D-ribosyl)-ATP. 1-(5-Phospho-D-ribosyl)-ATP + Diphosphate <=> ATP + 5-Phospho-alpha-D-ribose 1-diphosphate (R01071, EC 2.4.2.17). Catalysed by ATP phosphoribosyltransferase: UA75_12885.
Step 2: 1-(5-Phospho-D-ribosyl)-ATP => Phosphoribosyl-AMP. 1-(5-Phospho-D-ribosyl)-ATP + H2O <=> Phosphoribosyl-AMP + Diphosphate (R04035, EC 3.6.1.31). Catalysed by phosphoribosyl-ATP pyrophosphohydrolase: UA75_12880.
Step 3: Phosphoribosyl-AMP => 5-(5-Phospho-D-ribosylaminoformimino)-1-(5-phosphoribosyl)-imidazole-4-carboxamide. Phosphoribosyl-AMP + H2O <=> 5-(5-Phospho-D-ribosylaminoformimino)-1-(5-phosphoribosyl)-imidazole-4-carboxamide (R04037, EC 3.5.4.19). Catalysed by phosphoribosyl-AMP cyclohydrolase: UA75_09945.
Step 4: 5-(5-Phospho-D-ribosylaminoformimino)-1-(5-phosphoribosyl)-imidazole-4-carboxamide <=> N-(5'-Phospho-D-1'-ribulosylformimino)-5-amino-1-(5''-phospho-D-ribosyl)-4-imidazolecarboxamide (R04640, EC 5.3.1.16). Catalysed by phosphoribosyl isomerase A: UA75_09920.
Step 5: N-(5'-Phospho-D-1'-ribulosylformimino)-5-amino-1-(5''-phospho-D-ribosyl)-4-imidazolecarboxamide => D-erythro-1-(Imidazol-4-yl)glycerol 3-phosphate. N-(5'-Phospho-D-1'-ribulosylformimino)-5-amino-1-(5''-phospho-D-ribosyl)-4-imidazolecarboxamide + L-Glutamine <=> D-erythro-1-(Imidazol-4-yl)glycerol 3-phosphate + 1-(5'-Phosphoribosyl)-5-amino-4-imidazolecarboxamide + L-Glutamate (R04558, EC 4.3.2.10). Catalysed by imidazole glycerol-phosphate synthase subunit HisF: UA75_09935; imidazole glycerol-phosphate synthase subunit HisH: UA75_09910.
Step 6: D-erythro-1-(Imidazol-4-yl)glycerol 3-phosphate => 3-(Imidazol-4-yl)-2-oxopropyl phosphate. D-erythro-1-(Imidazol-4-yl)glycerol 3-phosphate <=> 3-(Imidazol-4-yl)-2-oxopropyl phosphate + H2O (R03457, EC 4.2.1.19). Catalysed by imidazoleglycerol-phosphate dehydratase: UA75_09895.
Step 7: 3-(Imidazol-4-yl)-2-oxopropyl phosphate => L-Histidinol phosphate. L-Histidinol phosphate + 2-Oxoglutarate <=> 3-(Imidazol-4-yl)-2-oxopropyl phosphate + L-Glutamate (R03243, EC 2.6.1.9). Catalysed by histidinol-phosphate aminotransferase: UA75_00800, UA75_09860, UA75_25855.
Step 8: L-Histidinol phosphate => L-Histidinol. L-Histidinol phosphate + H2O <=> L-Histidinol + Orthophosphate (R03013, EC 3.1.3.15). Catalysed by histidinol-phosphatase: UA75_27405.
Step 9: L-Histidinol => L-Histidinal. L-Histidinol + NAD+ <=> L-Histidinal + NADH + H+ (R03012, EC 1.1.1.23). Catalysed by histidinol dehydrogenase: UA75_09855.
Step 10: L-Histidinal => L-Histidine. L-Histidinal + H2O + NAD+ <=> L-Histidine + NADH + H+ (R01163, EC 1.1.1.23). Catalysed by histidinol dehydrogenase: UA75_09855.

Glycolysis, core module involving three-carbon compounds (module M00002, complete in this genome):
Step 1: Glycerone phosphate <=> D-Glyceraldehyde 3-phosphate. D-Glyceraldehyde 3-phosphate <=> Glycerone phosphate (R01015, EC 5.3.1.1). Catalysed by triosephosphate isomerase (TIM): UA75_12440.
Step 2: D-Glyceraldehyde 3-phosphate <=> 3-Phospho-D-glyceroyl phosphate. D-Glyceraldehyde 3-phosphate + Orthophosphate + NAD+ <=> 3-Phospho-D-glyceroyl phosphate + NADH + H+ (R01061, EC 1.2.1.12). Catalysed by glyceraldehyde 3-phosphate dehydrogenase (phosphorylating): UA75_12430.
Step 3: 3-Phospho-D-glyceroyl phosphate <=> 3-Phospho-D-glycerate. ATP + 3-Phospho-D-glycerate <=> ADP + 3-Phospho-D-glyceroyl phosphate (R01512, EC 2.7.2.3). Catalysed by phosphoglycerate kinase: UA75_12435.
Step 4: 3-Phospho-D-glycerate <=> 2-Phospho-D-glycerate. 2-Phospho-D-glycerate <=> 3-Phospho-D-glycerate (R01518, EC 5.4.2.11). Catalysed by 2,3-bisphosphoglycerate-dependent phosphoglycerate mutase: UA75_02240, UA75_09695.
Step 5: 2-Phospho-D-glycerate <=> Phosphoenolpyruvate. 2-Phospho-D-glycerate <=> Phosphoenolpyruvate + H2O (R00658, EC 4.2.1.11). Catalysed by enolase 1/2/3: UA75_03830.
Step 6: Phosphoenolpyruvate => Pyruvate. ATP + Pyruvate <=> ADP + Phosphoenolpyruvate (R00200, EC 2.7.1.40). Catalysed by pyruvate kinase: UA75_21795.

Threonine biosynthesis, aspartate => homoserine => threonine (module M00018, complete in this genome):
Step 1: L-Aspartate => 4-Phospho-L-aspartate. Reaction R00480 (UA75_01090), as in step 1 of module M00016.
Step 2: 4-Phospho-L-aspartate => L-Aspartate 4-semialdehyde. Reaction R02291 (UA75_01095), as in step 2 of module M00016.
Step 3: L-Aspartate 4-semialdehyde => L-Homoserine. L-Homoserine + NAD+ <=> L-Aspartate 4-semialdehyde + NADH + H+ (R01773, EC 1.1.1.3). Catalysed by homoserine dehydrogenase: UA75_06965. Alternatively: L-Homoserine + NADP+ <=> L-Aspartate 4-semialdehyde + NADPH + H+ (R01775, EC 1.1.1.3). Catalysed by homoserine dehydrogenase: UA75_06965.
Step 4: L-Homoserine => O-Phospho-L-homoserine. ATP + L-Homoserine <=> ADP + O-Phospho-L-homoserine (R01771, EC 2.7.1.39). Catalysed by homoserine kinase: UA75_06975.
Step 5: O-Phospho-L-homoserine => L-Threonine. O-Phospho-L-homoserine + H2O <=> L-Threonine + Orthophosphate (R01466, EC 4.2.3.1). Catalysed by threonine synthase: UA75_06970, UA75_08270.

Ornithine biosynthesis, glutamate => ornithine (module M00028, complete in this genome):
Step 1: L-Glutamate => N-Acetyl-L-glutamate. Acetyl-CoA + L-Glutamate <=> CoA + N-Acetyl-L-glutamate (R00259, EC 2.3.1.1). Catalysed by amino-acid N-acetyltransferase: UA75_09490; glutamate N-acetyltransferase / amino-acid N-acetyltransferase: UA75_22105.
Step 2: N-Acetyl-L-glutamate => N-Acetyl-L-glutamate 5-phosphate. ATP + N-Acetyl-L-glutamate <=> ADP + N-Acetyl-L-glutamate 5-phosphate (R02649, EC 2.7.2.8). Catalysed by acetylglutamate kinase: UA75_22100.
Step 3: N-Acetyl-L-glutamate 5-phosphate => N-Acetyl-L-glutamate 5-semialdehyde. N-Acetyl-L-glutamate 5-semialdehyde + Orthophosphate + NADP+ <=> N-Acetyl-L-glutamate 5-phosphate + NADPH + H+ (R03443, EC 1.2.1.38). Catalysed by N-acetyl-gamma-glutamyl-phosphate reductase: UA75_22110.
Step 4: N-Acetyl-L-glutamate 5-semialdehyde => N-Acetylornithine. N-Acetylornithine + 2-Oxoglutarate <=> N-Acetyl-L-glutamate 5-semialdehyde + L-Glutamate (R02283, EC 2.6.1.11). Catalysed by acetylornithine/N-succinyldiaminopimelate aminotransferase: UA75_22095.
Step 5: N-Acetylornithine => L-Ornithine. N-Acetylornithine + L-Glutamate <=> L-Ornithine + N-Acetyl-L-glutamate (R02282, EC 2.3.1.35). Catalysed by glutamate N-acetyltransferase / amino-acid N-acetyltransferase: UA75_22105.

Pentose phosphate pathway, non-oxidative phase, fructose-6P => ribose-5P (module M00007, complete in this genome):
Step 1: D-Fructose 6-phosphate + D-Glyceraldehyde 3-phosphate <=> D-Erythrose 4-phosphate + D-Xylulose 5-phosphate (R01067, EC 2.2.1.1). Catalysed by transketolase: UA75_12500, UA75_19150.
Step 2: D-Erythrose 4-phosphate + D-Fructose 6-phosphate <=> Sedoheptulose 7-phosphate + D-Glyceraldehyde 3-phosphate. Sedoheptulose 7-phosphate + D-Glyceraldehyde 3-phosphate <=> D-Erythrose 4-phosphate + D-Fructose 6-phosphate (R08575, EC 2.2.1.2). Catalysed by transaldolase: UA75_12495.
Step 3: Sedoheptulose 7-phosphate + D-Glyceraldehyde 3-phosphate <=> D-Ribose 5-phosphate + D-Xylulose 5-phosphate (R01641, EC 2.2.1.1). Catalysed by transketolase: UA75_12500, UA75_19150.
Step 4: D-Xylulose 5-phosphate <=> D-Ribulose 5-phosphate. D-Ribulose 5-phosphate <=> D-Xylulose 5-phosphate (R01529, EC 5.1.3.1). Catalysed by ribulose-phosphate 3-epimerase: UA75_12380.
Step 5: D-Ribulose 5-phosphate <=> D-Ribose 5-phosphate. D-Ribose 5-phosphate <=> D-Ribulose 5-phosphate (R01056, EC 5.3.1.6). Catalysed by ribose 5-phosphate isomerase B: UA75_07955, UA75_17630, UA75_20475.

Serine biosynthesis, glycerate-3P => serine (module M00020, complete in this genome):
Step 1: 3-Phospho-D-glycerate <=> 3-Phosphonooxypyruvate. 3-Phospho-D-glycerate + NAD+ <=> 3-Phosphonooxypyruvate + NADH + H+ (R01513, EC 1.1.1.95). Catalysed by D-3-phosphoglycerate dehydrogenase / 2-oxoglutarate reductase: UA75_05635, UA75_26505.
Step 2: 3-Phosphonooxypyruvate <=> O-Phospho-L-serine. O-Phospho-L-serine + 2-Oxoglutarate <=> 3-Phosphonooxypyruvate + L-Glutamate (R04173, EC 2.6.1.52). Catalysed by phosphoserine aminotransferase: UA75_28795.
Step 3: O-Phospho-L-serine => L-Serine. O-Phospho-L-serine + H2O <=> L-Serine + Orthophosphate (R00582, EC 3.1.3.3). Catalysed by phosphoserine phosphatase: UA75_06155.

Citrate cycle, first carbon oxidation, oxaloacetate => 2-oxoglutarate (module M00010, complete in this genome):
Step 1: Oxaloacetate + Acetyl-CoA => Citrate. Citrate + CoA <=> Acetyl-CoA + H2O + Oxaloacetate (R00351, EC 2.3.3.1). Catalysed by citrate synthase: UA75_14220, UA75_14225, UA75_28760.
Step 2: Citrate => Isocitrate. Citrate <=> cis-Aconitate + H2O (R01325, EC 4.2.1.3). Catalysed by aconitate hydratase A / 2-methylisocitrate dehydratase: UA75_11560. Then: Isocitrate <=> cis-Aconitate + H2O (R01900, EC 4.2.1.3). Catalysed by aconitate hydratase A / 2-methylisocitrate dehydratase: UA75_11560. Alternatively: Citrate <=> Isocitrate (R01324, EC 4.2.1.3). Catalysed by aconitate hydratase A / 2-methylisocitrate dehydratase: UA75_11560.
Step 3: Isocitrate => 2-Oxoglutarate. Isocitrate + NADP+ <=> Oxalosuccinate + NADPH + H+ (R01899, EC 1.1.1.42). Catalysed by isocitrate dehydrogenase: UA75_28105. Then: Oxalosuccinate <=> 2-Oxoglutarate + CO2 (R00268, EC 1.1.1.42). Catalysed by isocitrate dehydrogenase: UA75_28105. Alternatively: Isocitrate + NADP+ <=> 2-Oxoglutarate + CO2 + NADPH + H+ (R00267, EC 1.1.1.42). Catalysed by isocitrate dehydrogenase: UA75_28105.

Proline biosynthesis, glutamate => proline (module M00015, complete in this genome):
Step 1: L-Glutamate => L-Glutamyl 5-phosphate. ATP + L-Glutamate <=> ADP + L-Glutamyl 5-phosphate (R00239, EC 2.7.2.11). Catalysed by glutamate 5-kinase: UA75_08200.
Step 2: L-Glutamyl 5-phosphate => L-Glutamate 5-semialdehyde. L-Glutamate 5-semialdehyde + Orthophosphate + NADP+ <=> L-Glutamyl 5-phosphate + NADPH + H+ (R03313, EC 1.2.1.41). Catalysed by glutamate-5-semialdehyde dehydrogenase: UA75_08215.
Step 3: L-Glutamate 5-semialdehyde => (S)-1-Pyrroline-5-carboxylate. L-Glutamate 5-semialdehyde <=> (S)-1-Pyrroline-5-carboxylate + H2O (R03314). Non-enzymatic.
Step 4: (S)-1-Pyrroline-5-carboxylate => L-Proline. L-Proline + NADP+ <=> (S)-1-Pyrroline-5-carboxylate + NADPH + H+ (R01251, EC 1.5.1.2). Catalysed by pyrroline-5-carboxylate reductase: UA75_02270.

Arginine biosynthesis, ornithine => arginine (module M00844, complete in this genome):
Step 1: Carbamoyl phosphate + L-Ornithine => L-Citrulline. Carbamoyl phosphate + L-Ornithine <=> Orthophosphate + L-Citrulline (R01398, EC 2.1.3.3). Catalysed by ornithine carbamoyltransferase: UA75_22090.
Step 2: L-Citrulline + L-Aspartate => N-(L-Arginino)succinate. ATP + L-Citrulline + L-Aspartate <=> AMP + Diphosphate + N-(L-Arginino)succinate (R01954, EC 6.3.4.5). Catalysed by argininosuccinate synthase: UA75_17640.
Step 3: N-(L-Arginino)succinate => L-Arginine + Fumarate. N-(L-Arginino)succinate <=> Fumarate + L-Arginine (R01086, EC 4.3.2.1). Catalysed by argininosuccinate lyase: UA75_22075.

Cysteine biosynthesis, homocysteine + serine => cysteine (module M00338, complete in this genome):
Step 1: L-Serine + L-Homocysteine => L-Cystathionine. L-Serine + L-Homocysteine <=> L-Cystathionine + H2O (R01290, EC 4.2.1.22). Catalysed by cystathionine beta-synthase: UA75_03950.
Step 2: L-Cystathionine => L-Cysteine. L-Cystathionine + H2O <=> L-Cysteine + Ammonia + 2-Oxobutanoate (R01001, EC 4.4.1.1). Catalysed by cystathionine gamma-lyase: UA75_26390.

Methionine biosynthesis, aspartate => homoserine => methionine (module M00017, partly present):
Step 1: L-Aspartate => 4-Phospho-L-aspartate. Reaction R00480 (UA75_01090), as in step 1 of module M00016.
Step 2: 4-Phospho-L-aspartate => L-Aspartate 4-semialdehyde. Reaction R02291 (UA75_01095), as in step 2 of module M00016.
Step 3: L-Aspartate 4-semialdehyde => L-Homoserine. Reaction R01773 (UA75_06965), as in step 3 of module M00018. Alternatively: Reaction R01775 (UA75_06965), as in step 3 of module M00018.
Step 4: L-Homoserine => O-Succinyl-L-homoserine. Succinyl-CoA + L-Homoserine <=> CoA + O-Succinyl-L-homoserine (R01777, EC 2.3.1.46). Catalysed by homoserine O-acetyltransferase/O-succinyltransferase: UA75_23725.
Step 5: O-Succinyl-L-homoserine => L-Cystathionine. O-Succinyl-L-homoserine + L-Cysteine <=> L-Cystathionine + Succinate (R03260, EC 2.5.1.48). Catalysed by cystathionine gamma-synthase: UA75_03960.
Step 6: From the product of step 3: L-Homoserine => O-Phospho-L-homoserine. Reaction R01771 (UA75_06975), as in step 4 of module M00018.
Step 7: O-Phospho-L-homoserine => L-Cystathionine. Reaction R13363. No gene is listed for this step.
Step 8: L-Cystathionine => L-Homocysteine. Reaction R01286. No gene is listed for this step.
Step 9: L-Homocysteine => L-Methionine. 5-Methyltetrahydrofolate + L-Homocysteine <=> Tetrahydrofolate + L-Methionine (R00946, EC 2.1.1.13). Catalysed by 5-methyltetrahydrofolate--homocysteine methyltransferase: UA75_14205. Alternatively: 5-Methyltetrahydropteroyltri-L-glutamate + L-Homocysteine <=> Tetrahydropteroyltri-L-glutamate + L-Methionine (R04405, EC 2.1.1.14). Catalysed by 5-methyltetrahydropteroyltriglutamate--homocysteine methyltransferase: UA75_11405.

Shikimate pathway, phosphoenolpyruvate + erythrose-4P => chorismate (module M00022, partly present):
Step 1: Phosphoenolpyruvate + D-Erythrose 4-phosphate => 2-Dehydro-3-deoxy-D-arabino-heptonate 7-phosphate. Phosphoenolpyruvate + D-Erythrose 4-phosphate + H2O <=> 2-Dehydro-3-deoxy-D-arabino-heptonate 7-phosphate + Orthophosphate (R01826, EC 2.5.1.54). Catalysed by 3-deoxy-7-phosphoheptulonate synthase: UA75_08295, UA75_25345.
Step 2: 2-Dehydro-3-deoxy-D-arabino-heptonate 7-phosphate => 3-Dehydroquinate. 2-Dehydro-3-deoxy-D-arabino-heptonate 7-phosphate <=> 3-Dehydroquinate + Orthophosphate (R03083, EC 4.2.3.4). Catalysed by 3-dehydroquinate synthase: UA75_12220.
Step 3: 3-Dehydroquinate => 3-Dehydroshikimate. 3-Dehydroquinate <=> 3-Dehydroshikimate + H2O (R03084, EC 4.2.1.10). Catalysed by 3-dehydroquinate dehydratase II: UA75_12225, UA75_22770.
Step 4: 3-Dehydroshikimate => Shikimate. Reaction R02413. No gene is listed for this step.
Step 5: Shikimate => Shikimate 3-phosphate. ATP + Shikimate <=> ADP + Shikimate 3-phosphate (R02412, EC 2.7.1.71). Catalysed by shikimate kinase: UA75_12210.
Step 6: Shikimate 3-phosphate => 5-O-(1-Carboxyvinyl)-3-phosphoshikimate. Phosphoenolpyruvate + Shikimate 3-phosphate <=> Orthophosphate + 5-O-(1-Carboxyvinyl)-3-phosphoshikimate (R03460, EC 2.5.1.19). Catalysed by 3-phosphoshikimate 1-carboxyvinyltransferase: UA75_27050.
Step 7: 5-O-(1-Carboxyvinyl)-3-phosphoshikimate => Chorismate. 5-O-(1-Carboxyvinyl)-3-phosphoshikimate <=> Chorismate + Orthophosphate (R01714, EC 4.2.3.5). Catalysed by chorismate synthase: UA75_12205.

Tryptophan biosynthesis, chorismate => tryptophan (module M00023, partly present):
Step 1: Chorismate => Anthranilate. Chorismate + Ammonia <=> Anthranilate + Pyruvate + H2O (R00985, EC 4.1.3.27). Catalysed by anthranilate synthase component I: UA75_10005. Alternatively: Chorismate + L-Glutamine <=> Anthranilate + Pyruvate + L-Glutamate (R00986, EC 4.1.3.27). Catalysed by anthranilate synthase component I: UA75_10005.
Step 2: Anthranilate => N-(5-Phospho-D-ribosyl)anthranilate. N-(5-Phospho-D-ribosyl)anthranilate + Diphosphate <=> Anthranilate + 5-Phospho-alpha-D-ribose 1-diphosphate (R01073, EC 2.4.2.18). Catalysed by anthranilate phosphoribosyltransferase: UA75_25515.
Step 3: N-(5-Phospho-D-ribosyl)anthranilate <=> 1-(2-Carboxyphenylamino)-1-deoxy-D-ribulose 5-phosphate (R03509, EC 5.3.1.24). Catalysed by phosphoribosyl isomerase A: UA75_09920.
Step 4: 1-(2-Carboxyphenylamino)-1-deoxy-D-ribulose 5-phosphate => Indoleglycerol phosphate. 1-(2-Carboxyphenylamino)-1-deoxy-D-ribulose 5-phosphate <=> Indoleglycerol phosphate + CO2 + H2O (R03508, EC 4.1.1.48). Catalysed by indole-3-glycerol phosphate synthase: UA75_10015.
Step 5: Indoleglycerol phosphate => L-Tryptophan. L-Serine + Indoleglycerol phosphate <=> L-Tryptophan + D-Glyceraldehyde 3-phosphate + H2O (R02722, EC 4.2.1.20). Catalysed by tryptophan synthase alpha chain: UA75_10025; tryptophan synthase beta chain: UA75_10020.

Phenylalanine biosynthesis, chorismate => phenylpyruvate => phenylalanine (module M00024, partly present):
Step 1: Chorismate <=> Prephenate (R01715, EC 5.4.99.5). Catalysed by chorismate mutase: UA75_28305.
Step 2: Prephenate => Phenylpyruvate. Prephenate <=> Phenylpyruvate + H2O + CO2 (R01373, EC 4.2.1.51). Catalysed by prephenate dehydratase: UA75_00585.
Step 3: Phenylpyruvate => L-Phenylalanine. L-Phenylalanine + 2-Oxoglutarate <=> Phenylpyruvate + L-Glutamate (R00694, EC 2.6.1.1, 2.6.1.9). Catalysed by aspartate aminotransferase: UA75_02910; histidinol-phosphate aminotransferase: UA75_00800, UA75_09860, UA75_25855.

Tyrosine biosynthesis, chorismate => HPP => tyrosine (module M00025, partly present):
Step 1: Chorismate => Prephenate. Reaction R01715 (UA75_28305), as in step 1 of module M00024.
Step 2: Prephenate => 3-(4-Hydroxyphenyl)pyruvate. Prephenate + NAD+ <=> 3-(4-Hydroxyphenyl)pyruvate + CO2 + NADH + H+ (R01728, EC 1.3.1.12). Catalysed by prephenate dehydrogenase: UA75_00850.
Step 3: 3-(4-Hydroxyphenyl)pyruvate => L-Tyrosine. L-Tyrosine + 2-Oxoglutarate <=> 3-(4-Hydroxyphenyl)pyruvate + L-Glutamate (R00734, EC 2.6.1.1, 2.6.1.9). Catalysed by aspartate aminotransferase: UA75_02910; histidinol-phosphate aminotransferase: UA75_00800, UA75_09860, UA75_25855.

Isoleucine biosynthesis, pyruvate => 2-oxobutanoate (module M00535, partly present):
Step 1: Pyruvate => (R)-2-Methylmalate. Reaction R07399. No gene is listed for this step.
Step 2: (R)-2-Methylmalate => 2-Methylmaleate. (R)-2-Methylmalate <=> 2-Methylmaleate + H2O (R03896, EC 4.2.1.35). Catalysed by 3-isopropylmalate/(R)-2-methylmalate dehydratase large subunit: UA75_26430; 3-isopropylmalate/(R)-2-methylmalate dehydratase small subunit: UA75_26425.
Step 3: 2-Methylmaleate => D-erythro-3-Methylmalate. 2-Methylmaleate + H2O <=> D-erythro-3-Methylmalate (R03898, EC 4.2.1.35). Catalysed by 3-isopropylmalate/(R)-2-methylmalate dehydratase large subunit: UA75_26430; 3-isopropylmalate/(R)-2-methylmalate dehydratase small subunit: UA75_26425.
Step 4: D-erythro-3-Methylmalate => 2-Oxobutanoate. 2-Oxobutanoate + CO2 + NADH + H+ <=> D-erythro-3-Methylmalate + NAD+ (R00994, EC 1.1.1.85). Catalysed by 3-isopropylmalate dehydrogenase: UA75_26495.

Formaldehyde assimilation, ribulose monophosphate pathway (module M00345, partly present):
Step 1: D-Ribulose 5-phosphate + Formaldehyde <=> D-arabino-Hex-3-ulose 6-phosphate. Reaction R05338. No gene is listed for this step.
Step 2: D-arabino-Hex-3-ulose 6-phosphate <=> D-Fructose 6-phosphate. Reaction R05339. No gene is listed for this step.
Step 3: D-Fructose 6-phosphate <=> D-Fructose 1,6-bisphosphate. ATP + D-Fructose 6-phosphate <=> ADP + D-Fructose 1,6-bisphosphate (R00756, EC 2.7.1.11). Catalysed by ATP-dependent phosphofructokinase / diphosphate-dependent phosphofructokinase: UA75_25395.
Step 4: D-Fructose 1,6-bisphosphate <=> D-Glyceraldehyde 3-phosphate. D-Fructose 1,6-bisphosphate <=> Glycerone phosphate + D-Glyceraldehyde 3-phosphate (R01068, EC 4.1.2.13). Catalysed by fructose-bisphosphate aldolase, class II: UA75_20320, UA75_29990.

Further reactions:
- L-Threonine => 2-Oxobutanoate. L-Threonine <=> 2-Oxobutanoate + Ammonia (R00996, EC 4.3.1.19). Catalysed by threonine dehydratase: UA75_04085, UA75_16650, UA75_26690.
- L-Methionine => S-Adenosyl-L-methionine. Orthophosphate + Diphosphate + S-Adenosyl-L-methionine <=> ATP + L-Methionine + H2O (R00177, EC 2.5.1.6). Catalysed by S-adenosylmethionine synthetase: UA75_12320.
- S-Adenosyl-L-homocysteine => S-Ribosyl-L-homocysteine. S-Adenosyl-L-homocysteine + H2O <=> S-Ribosyl-L-homocysteine + Adenine (R00194, EC 3.2.2.9). Catalysed by adenosylhomocysteine nucleosidase: UA75_17605.
- L-Arginine => L-Ornithine + Urea. L-Arginine + H2O <=> L-Ornithine + Urea (R00551, EC 3.5.3.1). Catalysed by arginase: UA75_17700.
- L-Arogenate => L-Phenylalanine. L-Arogenate <=> L-Phenylalanine + H2O + CO2 (R00691, EC 4.2.1.51). Catalysed by prephenate dehydratase: UA75_00585.
- O-Acetyl-L-serine + Hydrogen sulfide => L-Cysteine. O-Acetyl-L-serine + Hydrogen sulfide <=> L-Cysteine + Acetate (R00897, EC 2.5.1.47). Catalysed by cysteine synthase: UA75_02460.
- D-Ribose 5-phosphate => 5-Phospho-alpha-D-ribose 1-diphosphate. ATP + D-Ribose 5-phosphate <=> AMP + 5-Phospho-alpha-D-ribose 1-diphosphate (R01049, EC 2.7.6.1). Catalysed by ribose-phosphate pyrophosphokinase: UA75_03730.
- L-Aspartate 4-semialdehyde => L-2,4-Diaminobutanoate. L-Glutamate + L-Aspartate 4-semialdehyde <=> 2-Oxoglutarate + L-2,4-Diaminobutanoate (R06977, EC 2.6.1.76). Catalysed by diaminobutyrate-2-oxoglutarate transaminase: UA75_01840.
- Pyruvate => Oxaloacetate. ATP + Pyruvate + HCO3- <=> ADP + Orthophosphate + Oxaloacetate (R00344, EC 6.4.1.1). Catalysed by pyruvate carboxylase: UA75_26215.
- 3-Methyl-2-oxobutanoic acid => alpha-Isopropylmalate. alpha-Isopropylmalate + CoA <=> Acetyl-CoA + 3-Methyl-2-oxobutanoic acid + H2O (R01213, EC 2.3.3.13). Catalysed by 2-isopropylmalate synthase: UA75_01070, UA75_26490.
- alpha-Isopropylmalate => (2R,3S)-3-Isopropylmalate. (2R,3S)-3-Isopropylmalate <=> alpha-Isopropylmalate (R10170, EC 4.2.1.33). Catalysed by 3-isopropylmalate/(R)-2-methylmalate dehydratase large subunit: UA75_26430; 3-isopropylmalate/(R)-2-methylmalate dehydratase small subunit: UA75_26425.
- (2R,3S)-3-Isopropylmalate => 4-Methyl-2-oxopentanoate. (2R,3S)-3-Isopropylmalate + NAD+ <=> 4-Methyl-2-oxopentanoate + CO2 + NADH + H+ (R10052, EC 1.1.1.85). Catalysed by 3-isopropylmalate dehydrogenase: UA75_26495.
- L-Aspartate <=> Oxaloacetate. L-Aspartate + 2-Oxoglutarate <=> Oxaloacetate + L-Glutamate (R00355, EC 2.6.1.1). Catalysed by aspartate aminotransferase: UA75_02910.
- L-Aspartate => L-Asparagine. ATP + L-Aspartate + L-Glutamine + H2O <=> AMP + Diphosphate + L-Asparagine + L-Glutamate (R00578, EC 6.3.5.4). Catalysed by asparagine synthase (glutamine-hydrolysing): UA75_07670, UA75_11060, UA75_25530.
- L-Glutamate => L-Glutamine. ATP + L-Glutamate + Ammonia <=> ADP + Orthophosphate + L-Glutamine (R00253, EC 6.3.1.2). Catalysed by glutamine synthetase: UA75_25690, UA75_25740.
- L-Glutamine => L-Glutamate. 2 L-Glutamate + NADP+ <=> L-Glutamine + 2-Oxoglutarate + NADPH + H+ (R00114, EC 1.4.1.13). Catalysed by glutamate synthase (NADPH) large chain: UA75_21820; glutamate synthase (NADPH) small chain: UA75_21815.
- L-Threonine <=> Glycine. L-Threonine <=> Glycine + Acetaldehyde (R00751, EC 4.1.2.48). Catalysed by threonine aldolase: UA75_29860.
- Glycine <=> L-Serine. 5,10-Methylenetetrahydrofolate + Glycine + H2O <=> Tetrahydrofolate + L-Serine (R00945, EC 2.1.2.1). Catalysed by glycine hydroxymethyltransferase: UA75_07015.
- L-Serine => Pyruvate. L-Serine <=> Pyruvate + Ammonia (R00220, EC 4.3.1.19). Catalysed by threonine dehydratase: UA75_04085, UA75_16650, UA75_26690.
- (S)-1-Pyrroline-5-carboxylate => L-Proline. L-Proline + NAD+ <=> (S)-1-Pyrroline-5-carboxylate + NADH + H+ (R01248, EC 1.5.1.2). Catalysed by pyrroline-5-carboxylate reductase: UA75_02270.
- O-Phospho-L-serine => L-Cysteine. O-Phospho-L-serine + Hydrogen sulfide <=> L-Cysteine + Orthophosphate (R07274, EC 2.5.1.47). Catalysed by cysteine synthase: UA75_02460.
- L-Histidinol => L-Histidine. L-Histidinol + 2 NAD+ + H2O <=> L-Histidine + 2 NADH + 2 H+ (R01158, EC 1.1.1.23). Catalysed by histidinol dehydrogenase: UA75_09855.
- L-Leucine <=> 4-Methyl-2-oxopentanoate. L-Leucine + 2-Oxoglutarate <=> 4-Methyl-2-oxopentanoate + L-Glutamate (R01090, EC 2.6.1.42). Catalysed by branched-chain amino acid aminotransferase: UA75_16645, UA75_25620.

Modules complete in this genome:
- Valine/isoleucine biosynthesis, pyruvate => valine / 2-oxobutanoate => isoleucine (M00019)
- Serine biosynthesis, glycerate-3P => serine (M00020)
- Histidine biosynthesis, PRPP => histidine (M00026)
- Ornithine biosynthesis, glutamate => ornithine (M00028)
- Ectoine biosynthesis, aspartate => ectoine (M00033)
- Cysteine biosynthesis, homocysteine + serine => cysteine (M00338)
- Citrate cycle, first carbon oxidation, oxaloacetate => 2-oxoglutarate (M00010)
- Glycolysis, core module involving three-carbon compounds (M00002)
- PRPP biosynthesis, ribose-5P => PRPP (M00005)
- Pentose phosphate pathway, non-oxidative phase, fructose-6P => ribose-5P (M00007)
- Proline biosynthesis, glutamate => proline (M00015)
- Lysine biosynthesis, succinyl-DAP pathway, aspartate => lysine (M00016)
- Threonine biosynthesis, aspartate => homoserine => threonine (M00018)
- Isoleucine biosynthesis, threonine => 2-oxobutanoate => isoleucine (M00570)
- Leucine biosynthesis, 2-oxoisovalerate => 2-oxoisocaproate (M00432)
- Arginine biosynthesis, ornithine => arginine (M00844)
